One subsystem of Path2Models BMID000000142049, a genome-scale metabolic model of Streptococcus equi subsp. zooepidemicus (strain MGCS10565): 2 reactions and 1 gene.
The model assigns no subsystems; reactions are grouped by the KEGG pathway of their KEGG reaction, so a group may be only a fragment of its pathway. Arrows are two-way because the pipeline did not curate directions.

1. Glutathione: 15-HPETE oxidoreductase, EC 1.11.1.9
   15(S)-HPETE(1-) + 2 glutathione ⇌ glutathione disulfide(2-) + H2O + 15(S)-HETE(1-)  (intracellular)
   Genes: Sez_0712

2. Glutathione: 5-HPETE oxidoreductase, EC 1.11.1.9
   2 glutathione + 5(S)-HPTE ⇌ glutathione disulfide(2-) + H2O + 5-hydroxy-6E,8Z,11Z,14Z-icosatetraenoate  (intracellular)
   Genes: Sez_0712

Subsystem: Arachidonic acid metabolism